One subsystem of The Consensus Genome-Scale Metabolic Model of Yeast (hongzhonglu/digital_cell_course), a genome-scale metabolic model of Saccharomyces cerevisiae S288C: 30 reactions.

- phosphatidate (1-16:0, 2-16:1) [endoplasmic reticulum membrane] ⇌ phosphatidate (1-16:0, 2-16:1) [mitochondrial membrane]. phosphatidate (1-16:0, 2-16:1) transport, ER membrane-mitochondrial membrane, no gene assigned.
- phosphatidate (1-16:1, 2-16:1) [endoplasmic reticulum membrane] ⇌ phosphatidate (1-16:1, 2-16:1) [mitochondrial membrane]. phosphatidate (1-16:1, 2-16:1) transport, ER membrane-mitochondrial membrane, no gene assigned.
- phosphatidate (1-18:0, 2-16:1) [endoplasmic reticulum membrane] ⇌ phosphatidate (1-18:0, 2-16:1) [mitochondrial membrane]. phosphatidate (1-18:0, 2-16:1) transport, ER membrane-mitochondrial membrane, no gene assigned.
- phosphatidate (1-18:1, 2-16:1) [endoplasmic reticulum membrane] ⇌ phosphatidate (1-18:1, 2-16:1) [mitochondrial membrane]. phosphatidate (1-18:1, 2-16:1) transport, ER membrane-mitochondrial membrane, no gene assigned.
- phosphatidate (1-16:0, 2-18:1) [endoplasmic reticulum membrane] ⇌ phosphatidate (1-16:0, 2-18:1) [mitochondrial membrane]. phosphatidate (1-16:0, 2-18:1) transport, ER membrane-mitochondrial membrane, no gene assigned.
- phosphatidate (1-16:1, 2-18:1) [endoplasmic reticulum membrane] ⇌ phosphatidate (1-16:1, 2-18:1) [mitochondrial membrane]. phosphatidate (1-16:1, 2-18:1) transport, ER membrane-mitochondrial membrane, no gene assigned.
- phosphatidyl-L-serine (1-16:0, 2-16:1) [endoplasmic reticulum membrane] ⇌ phosphatidyl-L-serine (1-16:0, 2-16:1) [mitochondrial membrane]. phosphatidyl-L-serine (1-16:0, 2-16:1) transport, ER membrane-mitochondrial membrane, no gene assigned.
- phosphatidyl-L-serine (1-16:1, 2-16:1) [endoplasmic reticulum membrane] ⇌ phosphatidyl-L-serine (1-16:1, 2-16:1) [mitochondrial membrane]. phosphatidyl-L-serine (1-16:1, 2-16:1) transport, ER membrane-mitochondrial membrane, no gene assigned.
- phosphatidyl-L-serine (1-18:0, 2-16:1) [endoplasmic reticulum membrane] ⇌ phosphatidyl-L-serine (1-18:0, 2-16:1) [mitochondrial membrane]. phosphatidyl-L-serine (1-18:0, 2-16:1) transport, ER membrane-mitochondrial membrane, no gene assigned.
- phosphatidyl-L-serine (1-18:1, 2-16:1) [endoplasmic reticulum membrane] ⇌ phosphatidyl-L-serine (1-18:1, 2-16:1) [mitochondrial membrane]. phosphatidyl-L-serine (1-18:1, 2-16:1) transport, ER membrane-mitochondrial membrane, no gene assigned.
- phosphatidyl-L-serine (1-16:0, 2-18:1) [endoplasmic reticulum membrane] ⇌ phosphatidyl-L-serine (1-16:0, 2-18:1) [mitochondrial membrane]. phosphatidyl-L-serine (1-16:0, 2-18:1) transport, ER membrane-mitochondrial membrane, no gene assigned.
- phosphatidyl-L-serine (1-16:1, 2-18:1) [endoplasmic reticulum membrane] ⇌ phosphatidyl-L-serine (1-16:1, 2-18:1) [mitochondrial membrane]. phosphatidyl-L-serine (1-16:1, 2-18:1) transport, ER membrane-mitochondrial membrane, no gene assigned.
- phosphatidyl-L-serine (1-18:0, 2-18:1) [endoplasmic reticulum membrane] ⇌ phosphatidyl-L-serine (1-18:0, 2-18:1) [mitochondrial membrane]. phosphatidyl-L-serine (1-18:0, 2-18:1) transport, ER membrane-mitochondrial membrane, no gene assigned.
- phosphatidyl-L-serine (1-18:1, 2-18:1) [endoplasmic reticulum membrane] ⇌ phosphatidyl-L-serine (1-18:1, 2-18:1) [mitochondrial membrane]. phosphatidyl-L-serine (1-18:1, 2-18:1) transport, ER membrane-mitochondrial membrane, no gene assigned.
- phosphatidylethanolamine (1-16:0, 2-16:1) [mitochondrial membrane] ⇌ phosphatidylethanolamine (1-16:0, 2-16:1) [endoplasmic reticulum membrane]. phosphatidylethanolamine (1-16:0, 2-16:1) transport, mitochondrial membrane-ER membrane, no gene assigned.
- phosphatidylethanolamine (1-16:1, 2-16:1) [mitochondrial membrane] ⇌ phosphatidylethanolamine (1-16:1, 2-16:1) [endoplasmic reticulum membrane]. phosphatidylethanolamine (1-16:1, 2-16:1) transport, mitochondrial membrane-ER membrane, no gene assigned.
- phosphatidylethanolamine (1-18:0, 2-16:1) [mitochondrial membrane] ⇌ phosphatidylethanolamine (1-18:0, 2-16:1) [endoplasmic reticulum membrane]. phosphatidylethanolamine (1-18:0, 2-16:1) transport, mitochondrial membrane-ER membrane, no gene assigned.
- phosphatidylethanolamine (1-18:1, 2-16:1) [mitochondrial membrane] ⇌ phosphatidylethanolamine (1-18:1, 2-16:1) [endoplasmic reticulum membrane]. phosphatidylethanolamine (1-18:1, 2-16:1) transport, mitochondrial membrane-ER membrane, no gene assigned.
- phosphatidylethanolamine (1-16:0, 2-18:1) [mitochondrial membrane] ⇌ phosphatidylethanolamine (1-16:0, 2-18:1) [endoplasmic reticulum membrane]. phosphatidylethanolamine (1-16:0, 2-18:1) transport, mitochondrial membrane-ER membrane, no gene assigned.
- phosphatidylethanolamine (1-16:1, 2-18:1) [mitochondrial membrane] ⇌ phosphatidylethanolamine (1-16:1, 2-18:1) [endoplasmic reticulum membrane]. phosphatidylethanolamine (1-16:1, 2-18:1) transport, mitochondrial membrane-ER membrane, no gene assigned.
- phosphatidylethanolamine (1-18:0, 2-18:1) [mitochondrial membrane] ⇌ phosphatidylethanolamine (1-18:0, 2-18:1) [endoplasmic reticulum membrane]. phosphatidylethanolamine (1-18:0, 2-18:1) transport, mitochondrial membrane-ER membrane, no gene assigned.
- phosphatidylethanolamine (1-18:1, 2-18:1) [mitochondrial membrane] ⇌ phosphatidylethanolamine (1-18:1, 2-18:1) [endoplasmic reticulum membrane]. phosphatidylethanolamine (1-18:1, 2-18:1) transport, mitochondrial membrane-ER membrane, no gene assigned.
- phosphatidylcholine (1-16:0, 2-16:1) [endoplasmic reticulum membrane] ⇌ phosphatidylcholine (1-16:0, 2-16:1) [mitochondrial membrane]. phosphatidylcholine (1-16:0, 2-16:1) transport, ER membrane-mitochondrial membrane, no gene assigned.
- phosphatidylcholine (1-16:1, 2-16:1) [endoplasmic reticulum membrane] ⇌ phosphatidylcholine (1-16:1, 2-16:1) [mitochondrial membrane]. phosphatidylcholine (1-16:1, 2-16:1) transport, ER membrane-mitochondrial membrane, no gene assigned.
- phosphatidylcholine (1-18:0, 2-16:1) [endoplasmic reticulum membrane] ⇌ phosphatidylcholine (1-18:0, 2-16:1) [mitochondrial membrane]. phosphatidylcholine (1-18:0, 2-16:1) transport, ER membrane-mitochondrial membrane, no gene assigned.
- phosphatidylcholine (1-18:1, 2-16:1) [endoplasmic reticulum membrane] ⇌ phosphatidylcholine (1-18:1, 2-16:1) [mitochondrial membrane]. phosphatidylcholine (1-18:1, 2-16:1) transport, ER membrane-mitochondrial membrane, no gene assigned.
- phosphatidylcholine (1-16:0, 2-18:1) [endoplasmic reticulum membrane] ⇌ phosphatidylcholine (1-16:0, 2-18:1) [mitochondrial membrane]. phosphatidylcholine (1-16:0, 2-18:1) transport, ER membrane-mitochondrial membrane, no gene assigned.
- phosphatidylcholine (1-16:1, 2-18:1) [endoplasmic reticulum membrane] ⇌ phosphatidylcholine (1-16:1, 2-18:1) [mitochondrial membrane]. phosphatidylcholine (1-16:1, 2-18:1) transport, ER membrane-mitochondrial membrane, no gene assigned.
- phosphatidylcholine (1-18:0, 2-18:1) [endoplasmic reticulum membrane] ⇌ phosphatidylcholine (1-18:0, 2-18:1) [mitochondrial membrane]. phosphatidylcholine (1-18:0, 2-18:1) transport, ER membrane-mitochondrial membrane, no gene assigned.
- phosphatidylcholine (1-18:1, 2-18:1) [endoplasmic reticulum membrane] ⇌ phosphatidylcholine (1-18:1, 2-18:1) [mitochondrial membrane]. phosphatidylcholine (1-18:1, 2-18:1) transport, ER membrane-mitochondrial membrane, no gene assigned.

Subsystem: Transport [erm, mm]